Transport in an organism or community that the file does not name
Subsystem of bg11-EX_photon_e478.046-treatment_1h_31.5Context_Model (extrevaro/e-merlin), a genome-scale metabolic model of an organism or community that the file does not name. It holds 6 reactions and 25 genes.
The model file names no subsystems; reactions are grouped by the subsystem or pathway that their identifiers have in BiGG, VMH, KEGG or MetaCyc, so a group may be only a fragment of its pathway.

- H+ [periplasm] + D-Fructose [periplasm] → H+ [cytosol] + D-Fructose [cytosol]. D-fructose transport in via proton symport (periplasm), encoded by SGL_RS13045.
- H2O [cytosol] + ATP C10H12N5O13P3 [cytosol] + Copper [cytosol] → ADP C10H12N5O10P2 [cytosol] + H+ [cytosol] + Phosphate [cytosol] + Copper [thylakoid lumen]. Copper (Cu+2) ABC transporter (periplasm) (EC 3.6.3, 3.6.3.4), encoded by SGL_RS05435.
- H+ [periplasm] + Ammonium [periplasm] → H+ [cytosol] + Ammonium [cytosol]. Ammonia ireversible transport (periplasm), encoded by SGL_RS03810 or SGL_RS15695 or SGL_RS16895.
- Light [extracellular space] ⇌ Light [periplasm]. Photon transport ext, no gene assigned.
- Light [periplasm] ⇌ Light [cytosol]. Photon transport pp, no gene assigned.
- H2O [cytosol] + 3 H+ [cytosol] + NADPH [cytosol] + Plastoquinone [thylakoid lumen] + CO2 [periplasm] → NADP+ [cytosol] + 3 H+ [thylakoid lumen] + Bicarbonate [cytosol] + Plastoquinol [thylakoid lumen]. Active co2 transporter facilitator (tilacoide), encoded by SGL_RS02610 and SGL_RS06280 and SGL_RS06285 and SGL_RS06290 and SGL_RS06295 and SGL_RS08920 and SGL_RS09745 and SGL_RS09755 and SGL_RS09760 and SGL_RS09990 and SGL_RS10725 and SGL_RS10730 and SGL_RS10735 and SGL_RS11490 and SGL_RS15190 and SGL_RS16595 and SGL_RS16985 and SGL_RS16990 and SGL_RS16995 and SGL_RS17000.